Latilactobacillus_curvatus_ELA214060__testmultiplegenomes.RAST.fbamodel (TheMEMOLab/SalmonMicrobialGenomeAtlas_SMGA): Exchange and demand reactions
Organism: Latilactobacillus curvatus
103 reactions.

Boundary reactions, extracellular_0, both ways: L-methionine R-oxide; Pb; Salicin; Cd2+; GLUM; D-Fructose; Cu2+; D-Mannitol; H+; GLCN; L-Arginine; Ornithine; Maltose; K+; Glycerol; Phosphate; L-Methionine; Choline sulfate; Zn2+; Choline; D-Glucose; Sucrose; Dulcose; Spermidine; Carnitine; D-Methionine; L-Aspartate; N-Acetyl-D-glucosamine; Butyro-betaine; Gly-Cys; Ursin; Putrescine; XAN; Allantoin; Riboflavin; L-Arabinose; Sorbitol; Cytosine; Mg; D-Mannose; Thiamin; L-Lysine; BET; fe3; Mn2+; Co2+; ARSENOBETAINE; L-Methionine S-oxide; Hg2+; TRHL; L-Glutamate; D-Ribose; crotonobetaine; BIOT; O2; Uracil; L-Glutamine; Methanol; CELB; Cl-; Enterobactin; Fe-enterochlin; CO2; Methane; Na+; H2; H2O; L-Histidine; L-Isoleucine; Niacin; L-Tyrosine; Glycine; L-Tryptophan; L-Alanine; L-Threonine; L-Serine; PAN; Heme; Pyridoxal; Folate; L-Asparagine; L-Leucine; Cbl; L-Phenylalanine; L-Proline; L-Valine; S-Adenosyl-L-methionine; L-Cysteine; Acetate; 5-Aminolevulinate; S-Ribosylhomocysteine; ddca; 1,2-Diacyl-sn-glycerol dioctadecanoyl; Pimelate; Myristic acid; 4-Hydroxybenzoate; D-Arabinose; meso-2,6-Diaminopimelate; Adenosine; Sulfate; Ca2+; Chorismate.
Boundary reactions, cytosol_0, both ways: Biomass.